One subsystem of 1328.20 (emmamglass/ProbioticsAndWomensHealth), a genome-scale metabolic model of Streptococcus anginosus: 10 reactions and 20 genes.
The model file names no subsystems; reactions are grouped by the subsystem or pathway that their identifiers have in BiGG, VMH, KEGG or MetaCyc, so a group may be only a fragment of its pathway.
The model names genes by KEGG entries, such as ssb:SSUBM407_0391. These are probably homologs, not this organism's own genes.

reaction | equation | compartment | EC | gene rule | PMID
Protein-N(pai)-phosphohistidine:sugar N(pai)-phosphotransferase | beta-D-Mannose + Protein N-pros-phosphohistidine ⇌ D-mannose-6-phosphate + Protein histidine | cytosol | 2.7.1.69 | ssb:SSUBM407_0391 or sang:SAIN_0071 or lzh:D1B17_12095 or cnt:JT31_09015 or sang:SAIN_0225 or sang:SAIN_0275 or sang:SAIN_0072 or sang:SAIN_0273 or sang:SAIN_0070 or sang:SAIN_0274 | -
D-mannose-6-phosphate aldose-ketose-isomerase | D-mannose-6-phosphate ⇌ 6-O-phosphonato-beta-D-fructofuranose | cytosol | 5.3.1.8 | sang:SAIN_1437 | -
ATP:D-fructose 6-phosphotransferase | ATP + D-Fructose ⇌ ADP + H+ + 6-O-phosphonato-beta-D-fructofuranose | cytosol | 2.7.1.1, 2.7.1.4 | sang:SAIN_1447 | -
Protein-N(pai)-phosphohistidine:sugar N(pai)-phosphotransferase | D-Mannitol + Protein N-pros-phosphohistidine ⇌ 1-O-phosphonato-D-mannitol + Protein histidine | cytosol | 2.7.1.69 | dat:HRM2_08670 | -
Protein-N(pai)-phosphohistidine:sugar N(pai)-phosphotransferase | D-Fructose + Protein N-pros-phosphohistidine ⇌ D-fructose-1-phosphate + Protein histidine | cytosol | 2.7.1.69 | ssa:SSA_0222 or sang:SAIN_1174 | -
Fructose-1-Phosphate Kinase | D-fructose-1-phosphate + ATP ⇌ D-fructose-1,6-bisphosphate + ADP + H+ | cytosol | 2.7.1.56 | sang:SAIN_1175 | -
D-Fructose 1-phosphate D-glyceraldehyde-3-phosphate-lyase | D-fructose-1-phosphate ⇌ D-Glyceraldehyde + Glycerone-phosphate | cytosol | 4.1.2.13 | sang:SAIN_0315 | -
ATP:D-glyceraldehyde 3-phosphotransferase | ATP + D-Glyceraldehyde ⇌ ADP + H+ + Glyceraldehyde3-phosphate | cytosol | 2.7.1.28 | llc:LACR_0250 | -
D-Allose-6-Phosphate Aldose-Ketose-Isomerase | D-Allose 6-phosphate ⇌ Allulose 6-phosphate | cytosol | 5.3.1.- | xcv:XCV0154 | -
Mannose-1-Phosphate Guanylyltransferase | D-Mannose1-phosphate + GTP → PPi + GDP-mannose | cytosol | 2.7.7.13 | ful:C4N20_04100 | -

Genes: ssb:SSUBM407_0391, sang:SAIN_0071, lzh:D1B17_12095, cnt:JT31_09015, sang:SAIN_0225, sang:SAIN_0275, sang:SAIN_0072, sang:SAIN_0273, sang:SAIN_0070, sang:SAIN_0274, dat:HRM2_08670, xcv:XCV0154, sang:SAIN_1175, sang:SAIN_1437, sang:SAIN_0315, ful:C4N20_04100, ssa:SSA_0222, sang:SAIN_1174, sang:SAIN_1447, llc:LACR_0250

Subsystem: Fructose and mannose metabolism